Sulfur metabolism in an organism or community that the file does not name
Subsystem of bin_36_metaspades (gzampieri/coco_paper), a genome-scale metabolic model of an organism or community that the file does not name. It holds 3 reactions.
The model file names no subsystems; reactions are grouped by the subsystem or pathway that their identifiers have in BiGG, VMH, KEGG or MetaCyc, so a group may be only a fragment of its pathway.

1. Metanesulfonate reductase  NADPH2 (MSULR), EC 1.8.2.2
   3 H2O + 3 Nicotinamide adenine dinucleotide phosphate + Methanethiol <-> 4 H+ + Methanesulfonate + 3 Nicotinamide adenine dinucleotide phosphate - reduced  (cytosol)

2. PAPSSH, EC 3.6.2.2
   H2O + 3'-Phosphoadenylyl sulfate -> 2 H+ + Adenosine 3',5'-bisphosphate + Sulfate  (cytosol)

3. Thiosulfate Reductase (TSULR3e), EC 2.8.1.3
   2 Reduced glutathione + Thiosulfate <-> Oxidized glutathione + Hydrogen sulfide + Sulfite  (cytosol)